output_orthofinder_from_HS (PaulineGHG/aucomana): tRNA processing
Organism: an organism or community that the file does not name
10 reactions and 5 genes.

- a tRNA precursor with a 5' extension and a short 3' extension + H2O => a tRNA precursor with a short 3' extension + a tRNA fragment in the cytosol. ribonuclease P protein component, encoded by SF3760.
- a tRNA precursor with a short 3' extension + phosphate => an uncharged tRNA + a ribonucleoside diphosphate in the cytosol. ribonuclease PH, encoded by SF3682.
- a tRNA precursor with a short 3' extension => an uncharged tRNA + a nucleoside 5'-monophosphate in the cytosol. ribonuclease D, encoded by SF1424.
- a tRNA precursor with a 5' extension and a long 3' trailer + H2O => a tRNA precursor with a 5' extension + a ribonucleoside 5'-monophosphate in the cytosol. exoribonuclease II, encoded by SF1291.
- a tRNA precursor with a 5' extension + H2O => an uncharged tRNA + a tRNA fragment in the cytosol. ribonuclease P protein component, encoded by SF3760.
- a polycistronic tRNA precursor + H2O => a tRNA precursor with a 5' extension and a long 3' trailer + a polycistronic tRNA precursor in the cytosol. ribonuclease E, encoded by SF1088.
- a polycistronic tRNA precursor + H2O => a tRNA precursor with a 5' extension and a short 3' extension + a polycistronic tRNA precursor in the cytosol. ribonuclease E, encoded by SF1088.
- a tRNA precursor with a 5' extension and a short 3' extension + phosphate => a tRNA precursor with a 5' extension + a ribonucleoside diphosphate in the cytosol. ribonuclease PH, encoded by SF3682.
- a tRNA precursor with a 5' extension and a short 3' extension => a tRNA precursor with a 5' extension + a ribonucleoside 5'-monophosphate in the cytosol. ribonuclease D, encoded by SF1424.
- a tRNA precursor with a 5' extension and a long 3' trailer + H2O => a tRNA precursor with a 5' extension and a short 3' extension + a nucleoside 5'-monophosphate in the cytosol. exoribonuclease II, encoded by SF1291.